AGORA2 Streptococcus pneumoniae GA05245: Fatty acid synthesis
Organism: Streptococcus pneumoniae GA05245
92 reactions and 3 genes.

1. 10-methyl-undecanoyl-ACPmalonyl-[acyl-carrier-protein] C-acyltransferase (decarboxylating), EC 2.3.1.41
   10-methyl-undecanoyl-ACP + H+ + Malonyl-[acyl-carrier protein] => 12-methyl-3-oxo-tridecanoyl-ACP + acyl carrier protein + CO2  (cytosol)
   Genes: CN83_RS0102000 and CN83_RS0101975
   MetaNetX MNXR47572

2. 12-methyl-3-oxo-tridecanoyl-ACPNADP+ oxidoreductase, EC 1.1.1.100
   12-methyl-3-oxo-tridecanoyl-ACP + H+ + NADPH <=> 12-methyl-3-hydroxy-tridecanoyl-ACP + NADP+  (cytosol)
   Genes: CN83_RS0101995
   MetaNetX MNXR27700

3. 12-methyl-tridecanoyl-ACPmalonyl-[acyl-carrier-protein] C-acyltransferase (decarboxylating), EC 2.3.1.41
   12-methyl-tridecanoyl-ACP + H+ + Malonyl-[acyl-carrier protein] => 14-methyl-3-oxo-pentadecanoyl-ACP + acyl carrier protein + CO2  (cytosol)
   Genes: CN83_RS0101975 and CN83_RS0102000
   MetaNetX MNXR47573

4. 14-methyl-3-oxo-pentadecanoyl-ACPNADP+ oxidoreductase, EC 1.1.1.100
   14-methyl-3-oxo-pentadecanoyl-ACP + H+ + NADPH <=> 14-methyl-3-hydroxy-pentadecanoyl-ACP + NADP+  (cytosol)
   Genes: CN83_RS0101995
   MetaNetX MNXR27704

5. 2-methylpropionyl-ACPmalonyl-[acyl-carrier-protein] C-acyltransferase (decarboxylating), EC 2.3.1.41
   2-methylpropionyl-ACP,isobutyryl-ACP + H+ + Malonyl-[acyl-carrier protein] => 4-methyl-3-oxo-pentanoyl-ACP + acyl carrier protein + CO2  (cytosol)
   Genes: CN83_RS0102000 and CN83_RS0101975
   MetaNetX MNXR47568

6. 4-methyl-3-oxo-pentanoyl-ACPNADP+ oxidoreductase, EC 1.1.1.100
   4-methyl-3-oxo-pentanoyl-ACP + H+ + NADPH <=> 4-methyl-3-hydroxy-pentanoyl-ACP + NADP+  (cytosol)
   Genes: CN83_RS0101995
   MetaNetX MNXR27684

7. 3-methylbutanoyl-ACPmalonyl-[acyl-carrier-protein] C-acyltransferase (decarboxylating), EC 2.3.1.41
   3-methylbutanoyl-ACP,isovaleryl-ACP + H+ + Malonyl-[acyl-carrier protein] => 5-methyl-3-oxo-hexanoyl-ACP + acyl carrier protein + CO2  (cytosol)
   Genes: CN83_RS0101975 and CN83_RS0102000
   MetaNetX MNXR47561

8. 5-methyl-3-oxo-hexanoyl-ACPNADP+ oxidoreductase, EC 1.1.1.100
   5-methyl-3-oxo-hexanoyl-ACP + H+ + NADPH <=> 5-methyl-3-hydroxy-hexanoyl-ACP + NADP+  (cytosol)
   Genes: CN83_RS0101995
   MetaNetX MNXR27659

9. 5-methyl-3-hydroxy-hexanoyl-ACP hydro-lyase, EC 4.2.1.59
   5-methyl-3-hydroxy-hexanoyl-ACP => 5-methyl-trans-hex-2-enoyl-ACP + H2O  (cytosol)
   MetaNetX MNXR27660

10. 5mthex2eACP[c][e]:nad[c]P+ oxidoreductase (A-specific), EC 1.3.1.10
   5-methyl-trans-hex-2-enoyl-ACP + H+ + NADPH => 5-methyl-hexanoyl-ACP + NADP+  (cytosol)
   MetaNetX MNXR27661

11. 5-methyl-hexanoyl-ACPmalonyl-[acyl-carrier-protein] C-acyltransferase (decarboxylating), EC 2.3.1.41
   5-methyl-hexanoyl-ACP + H+ + Malonyl-[acyl-carrier protein] => 7-methyl-3-oxo-octanoyl-ACP + acyl carrier protein + CO2  (cytosol)
   Genes: CN83_RS0102000 and CN83_RS0101975
   MetaNetX MNXR47562

12. 7-methyl-3-oxo-octanoyl-ACPNADP+ oxidoreductase, EC 1.1.1.100
   7-methyl-3-oxo-octanoyl-ACP + H+ + NADPH <=> 7-methyl-3-hydroxy-octanoyl-ACP + NADP+  (cytosol)
   Genes: CN83_RS0101995
   MetaNetX MNXR27663

13. 7-methyl-3-hydroxy-octanoyl-ACP hydro-lyase, EC 4.2.1.59
   7-methyl-3-hydroxy-octanoyl-ACP => 7-methyl-trans-oct-2-enoyl-ACP + H2O  (cytosol)
   MetaNetX MNXR27664

14. 7mtoct2eACP[c][e]:nad[c]P+ oxidoreductase (A-specific), EC 1.3.1.10
   7-methyl-trans-oct-2-enoyl-ACP + H+ + NADPH => 7-methyl-octanoyl-ACP + NADP+  (cytosol)
   MetaNetX MNXR27665

15. 7-methyl-octanoyl-ACPmalonyl-[acyl-carrier-protein] C-acyltransferase (decarboxylating), EC 2.3.1.41
   7-methyl-octanoyl-ACP + H+ + Malonyl-[acyl-carrier protein] => 9-methyl-3-oxo-decanoyl-ACP + acyl carrier protein + CO2  (cytosol)
   Genes: CN83_RS0102000 and CN83_RS0101975
   MetaNetX MNXR47563

16. 9-methyl-3-oxo-decanoyl-ACPNADP+ oxidoreductase, EC 1.1.1.100
   9-methyl-3-oxo-decanoyl-ACP + H+ + NADPH <=> 9-methyl-3-hydroxy-decanoyl-ACP + NADP+  (cytosol)
   Genes: CN83_RS0101995
   MetaNetX MNXR27667

17. 9-methyl-3-hydroxy-decanoyl-ACP hydro-lyase, EC 4.2.1.59
   9-methyl-3-hydroxy-decanoyl-ACP => 9-methyl-trans-dec-2-enoyl-ACP + H2O  (cytosol)
   MetaNetX MNXR27668

18. 9-methyl-trans-dec-2-enoyl-ACPNAD+ oxidoreductase (A-specific), EC 1.3.1.9
   9-methyl-trans-dec-2-enoyl-ACP + H+ + NADH => 9-methyl-decanoyl-ACP + NAD+  (cytosol)
   MetaNetX MNXR27715

19. 9-methyl-decanoyl-ACPmalonyl-[acyl-carrier-protein] C-acyltransferase (decarboxylating), EC 2.3.1.41
   9-methyl-decanoyl-ACP + H+ + Malonyl-[acyl-carrier protein] => 11-methyl-3-oxo-dodecanoyl-ACP + acyl carrier protein + CO2  (cytosol)
   Genes: CN83_RS0102000 and CN83_RS0101975
   MetaNetX MNXR47564

20. 11-methyl-3-oxo-dodecanoyl-ACPNADP+ oxidoreductase, EC 1.1.1.100
   11-methyl-3-oxo-dodecanoyl-ACP + H+ + NADPH <=> 11-methyl-3-hydroxy-dodecanoyl-ACP + NADP+  (cytosol)
   Genes: CN83_RS0101995
   MetaNetX MNXR27671

21. 11-methyl-3-hydroxy-dodecanoyl-ACP hydro-lyase, EC 4.2.1.59
   11-methyl-3-hydroxy-dodecanoyl-ACP => 11-methyl-trans-dodec-2-enoyl-ACP + H2O  (cytosol)
   MetaNetX MNXR27672

22. 11-methyl-trans-dodec-2-enoyl-ACPNAD+ oxidoreductase (A-specific), EC 1.3.1.9
   11-methyl-trans-dodec-2-enoyl-ACP + H+ + NADH => 11-methyl-dodecanoyl-ACP + NAD+  (cytosol)
   MetaNetX MNXR27716

23. 11-methyl-dodecanoyl-ACPmalonyl-[acyl-carrier-protein] C-acyltransferase (decarboxylating), EC 2.3.1.41
   11-methyl-dodecanoyl-ACP + H+ + Malonyl-[acyl-carrier protein] => 13-methyl-3-oxo-tetra-decanoyl-ACP + acyl carrier protein + CO2  (cytosol)
   Genes: CN83_RS0102000 and CN83_RS0101975
   MetaNetX MNXR47565

24. 13-methyl-3-oxo-tetra-decanoyl-ACPNADP+ oxidoreductase, EC 1.1.1.100
   13-methyl-3-oxo-tetra-decanoyl-ACP + H+ + NADPH <=> 13-methyl-3-hydroxy-tetra-decanoyl-ACP + NADP+  (cytosol)
   Genes: CN83_RS0101995
   MetaNetX MNXR27675

25. 13-methyl-3-hydroxy-tetra-decanoyl-ACP hydro-lyase, EC 4.2.1.59
   13-methyl-3-hydroxy-tetra-decanoyl-ACP => 13-methyl-trans-tetra-dec-2-enoyl-ACP + H2O  (cytosol)
   MetaNetX MNXR27676

26. 13-methyl-trans-tetra-dec-2-enoyl-ACPNAD+ oxidoreductase (A-specific), EC 1.3.1.9
   13-methyl-trans-tetra-dec-2-enoyl-ACP + H+ + NADH => 13-methyl-tetra-decanoyl-ACP + NAD+  (cytosol)
   MetaNetX MNXR27717

27. 13-methyl-tetra-decanoyl-ACPmalonyl-[acyl-carrier-protein] C-acyltransferase (decarboxylating), EC 2.3.1.41
   13-methyl-tetra-decanoyl-ACP + H+ + Malonyl-[acyl-carrier protein] => 15-methyl-3-oxo-hexa-decanoyl-ACP + acyl carrier protein + CO2  (cytosol)
   Genes: CN83_RS0102000 and CN83_RS0101975
   MetaNetX MNXR47566

28. 15-methyl-3-oxo-hexa-decanoyl-ACPNADP+ oxidoreductase, EC 1.1.1.100
   15-methyl-3-oxo-hexa-decanoyl-ACP + H+ + NADPH <=> 15-methyl-3-hydroxy-hexa-decanoyl-ACP + NADP+  (cytosol)
   Genes: CN83_RS0101995
   MetaNetX MNXR27679

29. 15-methyl-3-hydroxy-hexa-decanoyl-ACP hydro-lyase, EC 4.2.1.59
   15-methyl-3-hydroxy-hexa-decanoyl-ACP => 15-methyl-trans-hexa-dec-2-enoyl-ACP + H2O  (cytosol)
   MetaNetX MNXR27680

30. 15mtpalm2eACP[c][e]:nad[c]P+ oxidoreductase (A-specific), EC 1.3.1.10
   15-methyl-trans-hexa-dec-2-enoyl-ACP + H+ + NADPH => 15-methyl-hexa-decanoyl-ACP + NADP+  (cytosol)
   MetaNetX MNXR27681

31. 4-methyl-3-oxo-hexanoyl-ACPmalonyl-[acyl-carrier-protein] C-acyltransferase (decarboxylating), EC 2.3.1.41
   2-methylbutanoyl-ACP,2-methylbutyryl-ACP + H+ + Malonyl-[acyl-carrier protein] => 4-methyl-3-oxo-hexanoyl-ACP + acyl carrier protein + CO2  (cytosol)
   Genes: CN83_RS0102000 and CN83_RS0101975
   MetaNetX MNXR47554

32. 4-methyl-3-oxo-hexanoyl-ACPNADP+ oxidoreductase, EC 1.1.1.100
   4-methyl-3-oxo-hexanoyl-ACP + H+ + NADPH <=> 4-methyl-3-hydroxy-hexanoyl-ACP + NADP+  (cytosol)
   Genes: CN83_RS0101995
   MetaNetX MNXR27634

33. 4-methyl-3-hydroxy-hexanoyl-ACP hydro-lyase, EC 4.2.1.59
   4-methyl-3-hydroxy-hexanoyl-ACP => 4-methyl-trans-hex-2-enoyl-ACP + H2O  (cytosol)
   MetaNetX MNXR27635

34. 4mthex2eACP[c][e]:nad[c]P+ oxidoreductase (A-specific), EC 1.3.1.10
   4-methyl-trans-hex-2-enoyl-ACP + H+ + NADPH => 4-methyl-hexanoyl-ACP + NADP+  (cytosol)
   MetaNetX MNXR27636

35. 4-methyl-hexanoyl-ACPmalonyl-[acyl-carrier-protein] C-acyltransferase (decarboxylating), EC 2.3.1.41
   4-methyl-hexanoyl-ACP + H+ + Malonyl-[acyl-carrier protein] => 6-methyl-3-oxo-octanoyl-ACP + acyl carrier protein + CO2  (cytosol)
   Genes: CN83_RS0101975 and CN83_RS0102000
   MetaNetX MNXR47555

36. 6-methyl-3-oxo-octanoyl-ACPNADP+ oxidoreductase, EC 1.1.1.100
   6-methyl-3-oxo-octanoyl-ACP + H+ + NADPH <=> 6-methyl-3-hydroxy-octanoyl-ACP + NADP+  (cytosol)
   Genes: CN83_RS0101995
   MetaNetX MNXR27638

37. 6-methyl-3-hydroxy-octanoyl-ACP hydro-lyase, EC 4.2.1.59
   6-methyl-3-hydroxy-octanoyl-ACP => 6-methyl-trans-oct-2-enoyl-ACP + H2O  (cytosol)
   MetaNetX MNXR27639

38. 6-methyl-trans-oct-2-enoyl-ACPNAD+ oxidoreductase (A-specific), EC 1.3.1.9
   6-methyl-trans-oct-2-enoyl-ACP + H+ + NADH => 6-methyl-octanoyl-ACP + NAD+  (cytosol)
   MetaNetX MNXR27708

39. 6-methyl-octanoyl-ACPmalonyl-[acyl-carrier-protein] C-acyltransferase (decarboxylating), EC 2.3.1.41
   6-methyl-octanoyl-ACP + H+ + Malonyl-[acyl-carrier protein] => 8-methyl-3-oxo-decanoyl-ACP + acyl carrier protein + CO2  (cytosol)
   Genes: CN83_RS0101975 and CN83_RS0102000
   MetaNetX MNXR47556

40. 8-methyl-3-oxo-decanoyl-ACPNADP+ oxidoreductase, EC 1.1.1.100
   8-methyl-3-oxo-decanoyl-ACP + H+ + NADPH <=> 8-methyl-3-hydroxy-decanoyl-ACP + NADP+  (cytosol)
   Genes: CN83_RS0101995
   MetaNetX MNXR27642

41. 8-methyl-3-hydroxy-decanoyl-ACP hydro-lyase, EC 4.2.1.59
   8-methyl-3-hydroxy-decanoyl-ACP => 8-methyl-trans-dec-2-enoyl-ACP + H2O  (cytosol)
   MetaNetX MNXR27643

42. 8-methyl-trans-dec-2-enoyl-ACPNAD+ oxidoreductase (A-specific), EC 1.3.1.9
   8-methyl-trans-dec-2-enoyl-ACP + H+ + NADH => 8-methyl-decanoyl-ACP + NAD+  (cytosol)
   MetaNetX MNXR27709

43. 8-methyl-decanoyl-ACPmalonyl-[acyl-carrier-protein] C-acyltransferase (decarboxylating), EC 2.3.1.41
   8-methyl-decanoyl-ACP + H+ + Malonyl-[acyl-carrier protein] => 10-methyl-3-oxo-dodecanoyl-ACP + acyl carrier protein + CO2  (cytosol)
   Genes: CN83_RS0102000 and CN83_RS0101975
   MetaNetX MNXR47557

44. 10-methyl-3-oxo-dodecanoyl-ACPNADP+ oxidoreductase, EC 1.1.1.100
   10-methyl-3-oxo-dodecanoyl-ACP + H+ + NADPH <=> 10-methyl-3-hydroxy-dodecanoyl-ACP + NADP+  (cytosol)
   Genes: CN83_RS0101995
   MetaNetX MNXR27646

45. 10-methyl-3-hydroxy-dodecanoyl-ACP hydro-lyase, EC 4.2.1.59
   10-methyl-3-hydroxy-dodecanoyl-ACP => 10-methyl-trans-dodec-2-enoyl-ACP + H2O  (cytosol)
   MetaNetX MNXR27647

46. 10mtddec2eACP[c][e]:nad[c]P+ oxidoreductase (A-specific), EC 1.3.1.10
   10-methyl-trans-dodec-2-enoyl-ACP + H+ + NADPH => 10-methyl-dodecanoyl-ACP + NADP+  (cytosol)
   MetaNetX MNXR27648

47. 10-methyl-dodecanoyl-ACPmalonyl-[acyl-carrier-protein] C-acyltransferase (decarboxylating), EC 2.3.1.41
   10-methyl-dodecanoyl-ACP + H+ + Malonyl-[acyl-carrier protein] => 12-methyl-3-oxo-tetra-decanoyl-ACP + acyl carrier protein + CO2  (cytosol)
   Genes: CN83_RS0101975 and CN83_RS0102000
   MetaNetX MNXR47558

48. 12-methyl-3-oxo-tetra-decanoyl-ACPNADP+ oxidoreductase, EC 1.1.1.100
   12-methyl-3-oxo-tetra-decanoyl-ACP + H+ + NADPH <=> 12-methyl-3-hydroxy-tetra-decanoyl-ACP + NADP+  (cytosol)
   Genes: CN83_RS0101995
   MetaNetX MNXR27650

49. 12-methyl-3-hydroxy-tetra-decanoyl-ACP hydro-lyase, EC 4.2.1.59
   12-methyl-3-hydroxy-tetra-decanoyl-ACP => 12-methyl-trans-tetra-dec-2-enoyl-ACP + H2O  (cytosol)
   MetaNetX MNXR27651

50. 12-methyl-trans-tetra-dec-2-enoyl-ACPNAD+ oxidoreductase (A-specific), EC 1.3.1.9
   12-methyl-trans-tetra-dec-2-enoyl-ACP + H+ + NADH => 12-methyl-tetra-decanoyl-ACP + NAD+  (cytosol)
   MetaNetX MNXR27711

51. 12-methyl-tetra-decanoyl-ACPmalonyl-[acyl-carrier-protein] C-acyltransferase (decarboxylating), EC 2.3.1.41
   12-methyl-tetra-decanoyl-ACP + H+ + Malonyl-[acyl-carrier protein] => 14-methyl-3-oxo-hexa-decanoyl-ACP + acyl carrier protein + CO2  (cytosol)
   Genes: CN83_RS0101975 and CN83_RS0102000
   MetaNetX MNXR47559

52. 14-methyl-3-oxo-hexa-decanoyl-ACPNADP+ oxidoreductase, EC 1.1.1.100
   14-methyl-3-oxo-hexa-decanoyl-ACP + H+ + NADPH <=> 14-methyl-3-hydroxy-hexa-decanoyl-ACP + NADP+  (cytosol)
   Genes: CN83_RS0101995
   MetaNetX MNXR27654

53. 14-methyl-3-hydroxy-hexa-decanoyl-ACP hydro-lyase, EC 4.2.1.59
   14-methyl-3-hydroxy-hexa-decanoyl-ACP => 14-methyl-trans-hexa-dec-2-enoyl-ACP + H2O  (cytosol)
   MetaNetX MNXR27655

54. 14mtpalm2eACP[c][e]:nad[c]P+ oxidoreductase (A-specific), EC 1.3.1.10
   14-methyl-trans-hexa-dec-2-enoyl-ACP + H+ + NADPH => 14-methyl-hexa-decanoyl-ACP + NADP+  (cytosol)
   MetaNetX MNXR27656

55. 4-methyl-pentanoyl-ACPmalonyl-[acyl-carrier-protein] C-acyltransferase (decarboxylating), EC 2.3.1.41
   4-methyl-pentanoyl-ACP + H+ + Malonyl-[acyl-carrier protein] => 6-methyl-3-oxo-heptanoyl-ACP + acyl carrier protein + CO2  (cytosol)
   Genes: CN83_RS0101975 and CN83_RS0102000
   MetaNetX MNXR47569

56. 6-methyl-3-oxo-heptanoyl-ACPNADP+ oxidoreductase, EC 1.1.1.100
   6-methyl-3-oxo-heptanoyl-ACP + H+ + NADPH <=> 6-methyl-3-hydroxy-heptanoyl-ACP + NADP+  (cytosol)
   Genes: CN83_RS0101995
   MetaNetX MNXR27688

57. 6-methyl-heptanoyl-ACPmalonyl-[acyl-carrier-protein] C-acyltransferase (decarboxylating), EC 2.3.1.41
   6-methyl-heptanoyl-ACP + H+ + Malonyl-[acyl-carrier protein] => 8-methyl-3-oxo-nonanoyl-ACP + acyl carrier protein + CO2  (cytosol)
   Genes: CN83_RS0102000 and CN83_RS0101975
   MetaNetX MNXR47570

58. 8-methyl-3-oxo-nonanoyl-ACPNADP+ oxidoreductase, EC 1.1.1.100
   8-methyl-3-oxo-nonanoyl-ACP + H+ + NADPH <=> 8-methyl-3-hydroxy-nonanoyl-ACP + NADP+  (cytosol)
   Genes: CN83_RS0101995
   MetaNetX MNXR27692

59. 8-methyl-nonanoyl-ACPmalonyl-[acyl-carrier-protein] C-acyltransferase (decarboxylating), EC 2.3.1.41
   8-methyl-nonanoyl-ACP + H+ + Malonyl-[acyl-carrier protein] => 10-methyl-3-oxo-undecanoyl-ACP + acyl carrier protein + CO2  (cytosol)
   Genes: CN83_RS0102000 and CN83_RS0101975
   MetaNetX MNXR47571

60. 10-methyl-3-oxo-undecanoyl-ACPNADP+ oxidoreductase, EC 1.1.1.100
   10-methyl-3-oxo-undecanoyl-ACP + H+ + NADPH <=> 10-methyl-3-hydroxy-undecanoyl-ACP + NADP+  (cytosol)
   Genes: CN83_RS0101995
   MetaNetX MNXR27696

61. beta-ketoacyl-ACP synthase, EC 2.3.1.41
   Acetyl-ACP + H+ + Malonyl-[acyl-carrier protein] => acyl carrier protein + Acetoacetyl-ACP + CO2  (cytosol)
   Genes: CN83_RS0101975 and CN83_RS0102000
   MetaNetX MNXR83172

62. 3-oxoacyl-[acyl-carrier-protein] reductase (n-C4:0), EC 1.1.1.100
   Acetoacetyl-ACP + H+ + NADPH <=> (3R)-3-Hydroxyacyl-[acyl-carrier protein] + NADP+  (cytosol)
   Genes: CN83_RS0101995
   MetaNetX MNXR74285

63. 3-hydroxyacyl-[acyl-carrier-protein] dehydratase (n-C4:0), EC 4.2.1.59
   (3R)-3-Hydroxyacyl-[acyl-carrier protein] => But-2-enoyl-[acyl-carrier protein] + H2O  (cytosol)
   MetaNetX MNXR71008

64. enoyl-[acyl-carrier-protein] reductase (NADH) (n-C4:0), EC 1.3.1.9
   But-2-enoyl-[acyl-carrier protein] + H+ + NADH => Butyryl-ACP (n-C4:0ACP) + NAD+  (cytosol)

65. 3-oxoacyl-[acyl-carrier-protein] synthase (n-C6:0), EC 2.3.1.41
   Butyryl-ACP (n-C4:0ACP) + H+ + Malonyl-[acyl-carrier protein] => 3-Oxohexanoyl-[acyl-carrier protein] + acyl carrier protein + CO2  (cytosol)
   Genes: CN83_RS0102000 and CN83_RS0101975
   MetaNetX MNXR81385

66. 3-oxoacyl-[acyl-carrier-protein] reductase (n-C6:0), EC 1.1.1.100
   3-Oxohexanoyl-[acyl-carrier protein] + H+ + NADPH <=> (R)-3-Hydroxyhexanoyl-[acyl-carrier protein] + NADP+  (cytosol)
   Genes: CN83_RS0101995
   MetaNetX MNXR68190

67. 3-hydroxyacyl-[acyl-carrier-protein] dehydratase (n-C6:0), EC 4.2.1.59
   (R)-3-Hydroxyhexanoyl-[acyl-carrier protein] => H2O + trans-Hex-2-enoyl-[acyl-carrier protein]  (cytosol)
   MetaNetX MNXR68177

68. enoyl-[acyl-carrier-protein] reductase (NADH) (n-C6:0), EC 1.3.1.9
   H+ + NADH + trans-Hex-2-enoyl-[acyl-carrier protein] => Hexanoyl-ACP (n-C6:0ACP) + NAD+  (cytosol)
   MetaNetX MNXR68780

69. 3-oxoacyl-[acyl-carrier-protein] synthase (n-C8:0), EC 2.3.1.41
   H+ + Hexanoyl-ACP (n-C6:0ACP) + Malonyl-[acyl-carrier protein] => 3-Oxooctanoyl-[acyl-carrier protein] + acyl carrier protein + CO2  (cytosol)
   Genes: CN83_RS0102000 and CN83_RS0101975
   MetaNetX MNXR81386

70. 3-oxoacyl-[acyl-carrier-protein] reductase (n-C8:0), EC 1.1.1.100
   3-Oxooctanoyl-[acyl-carrier protein] + H+ + NADPH <=> (R)-3-Hydroxyoctanoyl-[acyl-carrier protein] + NADP+  (cytosol)
   Genes: CN83_RS0101995
   MetaNetX MNXR68191

71. 3-hydroxyacyl-[acyl-carrier-protein] dehydratase (n-C8:0), EC 4.2.1.59
   (R)-3-Hydroxyoctanoyl-[acyl-carrier protein] => H2O + trans-Oct-2-enoyl-[acyl-carrier protein]  (cytosol)
   MetaNetX MNXR68178

72. enoyl-[acyl-carrier-protein] reductase (NADH) (n-C8:0), EC 1.3.1.9
   H+ + NADH + trans-Oct-2-enoyl-[acyl-carrier protein] => NAD+ + Octanoyl-ACP (n-C8:0ACP)  (cytosol)
   MetaNetX MNXR68782

73. 3-oxoacyl-[acyl-carrier-protein] synthase (n-C10:0), EC 2.3.1.41
   H+ + Malonyl-[acyl-carrier protein] + Octanoyl-ACP (n-C8:0ACP) => 3-Oxodecanoyl-[acyl-carrier protein] + acyl carrier protein + CO2  (cytosol)
   Genes: CN83_RS0102000 and CN83_RS0101975
   MetaNetX MNXR81380

74. 3-oxoacyl-[acyl-carrier-protein] reductase (n-C10:0), EC 1.1.1.100
   3-Oxodecanoyl-[acyl-carrier protein] + H+ + NADPH <=> (R)-3-Hydroxydecanoyl-[acyl-carrier protein] + NADP+  (cytosol)
   Genes: CN83_RS0101995
   MetaNetX MNXR68183

75. 3-hydroxyacyl-[acyl-carrier-protein] dehydratase (n-C10:0), EC 4.2.1.59
   (R)-3-Hydroxydecanoyl-[acyl-carrier protein] => H2O + trans-Dec-2-enoyl-[acyl-carrier protein]  (cytosol)
   MetaNetX MNXR68167

76. enoyl-[acyl-carrier-protein] reductase (NADH) (n-C10:0), EC 1.3.1.9
   H+ + NADH + trans-Dec-2-enoyl-[acyl-carrier protein] => Decanoyl-ACP (n-C10:0ACP) + NAD+  (cytosol)
   MetaNetX MNXR68768

77. 3-oxoacyl-[acyl-carrier-protein] synthase (n-C12:0), EC 2.3.1.41
   Decanoyl-ACP (n-C10:0ACP) + H+ + Malonyl-[acyl-carrier protein] => 3-Oxododecanoyl-[acyl-carrier protein] + acyl carrier protein + CO2  (cytosol)
   Genes: CN83_RS0101975 and CN83_RS0102000
   MetaNetX MNXR81381

78. 3-oxoacyl-[acyl-carrier-protein] reductase (n-C12:0), EC 1.1.1.100
   3-Oxododecanoyl-[acyl-carrier protein] + H+ + NADPH <=> (R)-3-Hydroxydodecanoyl-[acyl-carrier protein] + NADP+  (cytosol)
   Genes: CN83_RS0101995
   MetaNetX MNXR68184

79. 3-hydroxyacyl-[acyl-carrier-protein] dehydratase (n-C12:0), EC 4.2.1.59
   (R)-3-Hydroxydodecanoyl-[acyl-carrier protein] => H2O + trans-Dodec-2-enoyl-[acyl-carrier protein]  (cytosol)
   MetaNetX MNXR68168

80. enoyl-[acyl-carrier-protein] reductase (NADH) (n-C12:0), EC 1.3.1.9
   H+ + NADH + trans-Dodec-2-enoyl-[acyl-carrier protein] => Dodecanoyl-ACP (n-C12:0ACP) + NAD+  (cytosol)
   MetaNetX MNXR68770

81. 3-oxoacyl-[acyl-carrier-protein] synthase (n-C14:0), EC 2.3.1.41
   Dodecanoyl-ACP (n-C12:0ACP) + H+ + Malonyl-[acyl-carrier protein] => 3-Oxotetradecanoyl-[acyl-carrier protein] + acyl carrier protein + CO2  (cytosol)
   Genes: CN83_RS0101975 and CN83_RS0102000
   MetaNetX MNXR81382

82. 3-oxoacyl-[acyl-carrier-protein] reductase (n-C14:0), EC 1.1.1.100
   3-Oxotetradecanoyl-[acyl-carrier protein] + H+ + NADPH <=> (R)-3-Hydroxytetradecanoyl-[acyl-carrier protein] + NADP+  (cytosol)
   Genes: CN83_RS0101995
   MetaNetX MNXR68185

83. 3-hydroxyacyl-[acyl-carrier-protein] dehydratase (n-C14:0), EC 4.2.1.59
   (R)-3-Hydroxytetradecanoyl-[acyl-carrier protein] => H2O + trans-Tetradec-2-enoyl-[acyl-carrier protein]  (cytosol)
   MetaNetX MNXR68170

84. enoyl-[acyl-carrier-protein] reductase (NADH) (n-C14:0), EC 1.3.1.9
   H+ + NADH + trans-Tetradec-2-enoyl-[acyl-carrier protein] => Myristoyl-ACP (n-C14:0ACP) + NAD+  (cytosol)
   MetaNetX MNXR68773

85. 3-oxoacyl-[acyl-carrier-protein] synthase (n-C16:0), EC 2.3.1.41
   H+ + Malonyl-[acyl-carrier protein] + Myristoyl-ACP (n-C14:0ACP) => 3-Oxohexadecanoyl-[acyl-carrier protein] + acyl carrier protein + CO2  (cytosol)
   Genes: CN83_RS0102000 and CN83_RS0101975
   MetaNetX MNXR81383

86. 3-oxoacyl-[acyl-carrier-protein] reductase (n-C16:0), EC 1.1.1.100
   3-Oxohexadecanoyl-[acyl-carrier protein] + H+ + NADPH <=> R-3-hydroxypalmitoyl-[acyl-carrier protein] + NADP+  (cytosol)
   Genes: CN83_RS0101995
   MetaNetX MNXR68186

87. 3-hydroxyacyl-[acyl-carrier-protein] dehydratase (n-C16:0), EC 4.2.1.59
   R-3-hydroxypalmitoyl-[acyl-carrier protein] => H2O + trans-Hexadec-2-enoyl-[acyl-carrier protein]  (cytosol)
   MetaNetX MNXR68172

88. enoyl-[acyl-carrier-protein] reductase (NADH) (n-C16:0), EC 1.3.1.9
   H+ + NADH + trans-Hexadec-2-enoyl-[acyl-carrier protein] => NAD+ + Palmitoyl-ACP (n-C16:0ACP)  (cytosol)
   MetaNetX MNXR74372

89. 3-oxoacyl-[acyl-carrier-protein] synthase (n-C18:0), EC 2.3.1.41
   H+ + Malonyl-[acyl-carrier protein] + Palmitoyl-ACP (n-C16:0ACP) => 3-Oxooctadecanoyl-[acyl-carrier protein] + acyl carrier protein + CO2  (cytosol)
   Genes: CN83_RS0101975 and CN83_RS0102000
   MetaNetX MNXR79893

90. 3-oxoacyl-[acyl-carrier-protein] reductase (n-C18:0), EC 1.1.1.100
   3-Oxooctadecanoyl-[acyl-carrier protein] + H+ + NADPH <=> (R)-3-Hydroxyoctadecanoyl-[acyl-carrier protein] + NADP+  (cytosol)
   Genes: CN83_RS0101995
   MetaNetX MNXR27735

91. 3-hydroxyacyl-[acyl-carrier-protein] dehydratase (n-C18:0), EC 4.2.1.59
   (R)-3-Hydroxyoctadecanoyl-[acyl-carrier protein] => H2O + trans-octadec-2-enoyl-[acyl-carrier protein]  (cytosol)
   MetaNetX MNXR27736

92. enoyl-[acyl-carrier-protein] reductase (NADH) (n-C18:0), EC 1.3.1.9
   H+ + NADH + trans-octadec-2-enoyl-[acyl-carrier protein] => NAD+ + Octadecanoyl-ACP (n-C18:0ACP)  (cytosol)
   MetaNetX MNXR27738

Genes: CN83_RS0101995, CN83_RS0102000, CN83_RS0101975